# Cysteine and methionine metabolism - Staphylococcus aureus subsp. aureus 71193 (MSSA)
KEGG pathway sud00270
Organism: Staphylococcus aureus subsp. aureus 71193 (MSSA) (Prokaryotes > Bacteria > Bacilli > Staphylococcus)
Projected from a reference pathway through KEGG orthologs, so not all of it need apply to this organism.
Class: Metabolism > Amino acid metabolism

[Methionine biosynthesis, aspartate => homoserine => methionine (module M00017, complete in this genome)]
1) L-Aspartate => 4-Phospho-L-aspartate. ATP + L-Aspartate <=> ADP + 4-Phospho-L-aspartate (R00480, EC 2.7.2.4). Catalysed by aspartate kinase: ST398NM01_1329, ST398NM01_1394.
2) 4-Phospho-L-aspartate => L-Aspartate 4-semialdehyde. L-Aspartate 4-semialdehyde + Orthophosphate + NADP+ <=> 4-Phospho-L-aspartate + NADPH + H+ (R02291, EC 1.2.1.11). Catalysed by aspartate-semialdehyde dehydrogenase: ST398NM01_1395.
3) L-Aspartate 4-semialdehyde <=> L-Homoserine. L-Homoserine + NAD+ <=> L-Aspartate 4-semialdehyde + NADH + H+ (R01773, EC 1.1.1.3). Catalysed by homoserine dehydrogenase: ST398NM01_1330. Alternatively: L-Homoserine + NADP+ <=> L-Aspartate 4-semialdehyde + NADPH + H+ (R01775, EC 1.1.1.3). Catalysed by homoserine dehydrogenase: ST398NM01_1330.
4) L-Homoserine <=> O-Succinyl-L-homoserine. Succinyl-CoA + L-Homoserine <=> CoA + O-Succinyl-L-homoserine (R01777, EC 2.3.1.46). Catalysed by homoserine O-acetyltransferase/O-succinyltransferase: ST398NM01_0012.
5) O-Succinyl-L-homoserine => L-Cystathionine. O-Succinyl-L-homoserine + L-Cysteine <=> L-Cystathionine + Succinate (R03260, EC 2.5.1.48). Catalysed by cystathionine gamma-synthase: ST398NM01_0439.
6) From the product of step 3: L-Homoserine => O-Phospho-L-homoserine. ATP + L-Homoserine <=> ADP + O-Phospho-L-homoserine (R01771, EC 2.7.1.39). Catalysed by homoserine kinase: ST398NM01_1332.
7) O-Phospho-L-homoserine => L-Cystathionine. Reaction R13363. No gene is listed for this step.
8) L-Cystathionine => L-Homocysteine. L-Cystathionine + H2O <=> L-Homocysteine + Ammonia + Pyruvate (R01286, EC 4.4.1.13). Catalysed by cysteine-S-conjugate beta-lyase: ST398NM01_0438.
9) L-Homocysteine => L-Methionine. 5-Methyltetrahydrofolate + L-Homocysteine <=> Tetrahydrofolate + L-Methionine (R00946, EC 2.1.1.13). Catalysed by methionine synthase / methylenetetrahydrofolate reductase (NADH): ST398NM01_0437. Alternatively: 5-Methyltetrahydropteroyltri-L-glutamate + L-Homocysteine <=> Tetrahydropteroyltri-L-glutamate + L-Methionine (R04405, EC 2.1.1.14). Catalysed by 5-methyltetrahydropteroyltriglutamate--homocysteine methyltransferase: ST398NM01_0436.

[Cysteine biosynthesis, serine => cysteine (module M00021, complete in this genome)]
1) L-Serine <=> O-Acetyl-L-serine. L-Serine + Acetyl-CoA <=> O-Acetyl-L-serine + CoA (R00586, EC 2.3.1.30). Catalysed by serine O-acetyltransferase: ST398NM01_0604.
2) O-Acetyl-L-serine + Hydrogen sulfide => L-Cysteine. O-Acetyl-L-serine + Hydrogen sulfide <=> L-Cysteine + Acetate (R00897, EC 2.5.1.47). Catalysed by cysteine synthase: ST398NM01_0579.

[Cysteine biosynthesis, methionine => cysteine (module M00609, partly present)]
1) L-Methionine => S-Adenosyl-L-methionine. Orthophosphate + Diphosphate + S-Adenosyl-L-methionine <=> ATP + L-Methionine + H2O (R00177, EC 2.5.1.6). Catalysed by S-adenosylmethionine synthetase: ST398NM01_1838.
2) S-Adenosyl-L-methionine => S-Adenosyl-L-homocysteine. Reaction R10404. No gene is listed for this step.
3) S-Adenosyl-L-homocysteine => S-Ribosyl-L-homocysteine. S-Adenosyl-L-homocysteine + H2O <=> S-Ribosyl-L-homocysteine + Adenine (R00194, EC 3.2.2.9). Catalysed by adenosylhomocysteine nucleosidase: ST398NM01_1664.
4) S-Ribosyl-L-homocysteine => L-Homocysteine. S-Ribosyl-L-homocysteine <=> (S)-4,5-Dihydroxypentane-2,3-dione + L-Homocysteine (R01291, EC 4.4.1.21). Catalysed by S-ribosylhomocysteine lyase: ST398NM01_2176.
5) L-Homocysteine => L-Cystathionine. O-Acetyl-L-serine + L-Homocysteine <=> L-Cystathionine + Acetate (R10305, EC 2.5.1.134). Catalysed by cystathionine beta-synthase (O-acetyl-L-serine): ST398NM01_0525.
6) L-Cystathionine <=> L-Cysteine. L-Cystathionine + H2O <=> L-Cysteine + Ammonia + 2-Oxobutanoate (R01001, EC 4.4.1.1). Catalysed by cystathionine gamma-lyase / homocysteine desulfhydrase: ST398NM01_0526.

[Further reactions]
* 5'-Methylthioadenosine => 5-Methylthio-D-ribose. 5'-Methylthioadenosine + H2O <=> Adenine + 5-Methylthio-D-ribose (R01401, EC 3.2.2.9). Catalysed by adenosylhomocysteine nucleosidase: ST398NM01_1664.
* 5'-Methylthioadenosine => S-Methyl-5-thio-D-ribose 1-phosphate. 5'-Methylthioadenosine + Orthophosphate <=> Adenine + S-Methyl-5-thio-D-ribose 1-phosphate (R01402, EC 2.4.2.28). Catalysed by purine-nucleoside/S-methyl-5'-thioadenosine phosphorylase / adenosine deaminase: ST398NM01_1184.
* 4-Methylthio-2-oxobutanoic acid <=> L-Methionine. L-Glutamine + 4-Methylthio-2-oxobutanoic acid <=> 2-Oxoglutaramate + L-Methionine (R12507, EC 2.6.1.117). Catalysed by L-glutamine---4-(methylsulfanyl)-2-oxobutanoate aminotransferase: ST398NM01_2611.
* S-Adenosyl-L-methionine => S-Adenosyl-L-homocysteine. S-Adenosyl-L-methionine + DNA cytosine <=> S-Adenosyl-L-homocysteine + 5-Methylcytosine in DNA (R04858, EC 2.1.1.37). Catalysed by DNA (cytosine-5)-methyltransferase 1: ST398NM01_2546.
* L-Homoserine => O-Acetyl-L-homoserine. Acetyl-CoA + L-Homoserine <=> CoA + O-Acetyl-L-homoserine (R01776, EC 2.3.1.31). Catalysed by homoserine O-acetyltransferase/O-succinyltransferase: ST398NM01_0012.
* O-Acetyl-L-homoserine => L-Homocysteine. O-Acetyl-L-homoserine + Thiosulfate + Thioredoxin + H+ <=> L-Homocysteine + Sulfite + Thioredoxin disulfide + Acetate (R02026). Catalysed by cystathionine gamma-synthase: ST398NM01_0439.
* O-Acetyl-L-homoserine => L-Cystathionine. O-Acetyl-L-homoserine + L-Cysteine <=> L-Cystathionine + Acetate (R03217, EC 2.5.1.48). Catalysed by cystathionine gamma-synthase: ST398NM01_0439.
* O-Succinyl-L-homoserine => 2-Oxobutanoate. O-Succinyl-L-homoserine + H2O <=> 2-Oxobutanoate + Succinate + Ammonia (R00999, EC 2.5.1.48). Catalysed by cystathionine gamma-synthase: ST398NM01_0439.
* 2-Oxobutanoate <=> (S)-2-Aminobutanoate. (S)-2-Aminobutanoate + 2-Oxoglutarate <=> 2-Oxobutanoate + L-Glutamate (R10991, EC 2.6.1.42). Catalysed by branched-chain amino acid aminotransferase: ST398NM01_0629.
* O-Succinyl-L-homoserine => L-Homocysteine. O-Succinyl-L-homoserine + Hydrogen sulfide <=> L-Homocysteine + Succinate (R01288, EC 2.5.1.48). Catalysed by cystathionine gamma-synthase: ST398NM01_0439.
* L-Cysteine <=> Pyruvate. L-Cysteine + H2O <=> Hydrogen sulfide + Pyruvate + Ammonia (R00782, EC 4.4.1.1, 4.4.1.13). Catalysed by cysteine-S-conjugate beta-lyase: ST398NM01_0438; cystathionine gamma-lyase / homocysteine desulfhydrase: ST398NM01_0526.
* Mercaptopyruvate => 3-Mercaptolactate. 3-Mercaptolactate + NAD+ <=> Mercaptopyruvate + NADH + H+ (R03104, EC 1.1.1.27). Catalysed by L-lactate dehydrogenase: ST398NM01_0252, ST398NM01_2650.
* L-Cystine => Thiocysteine. L-Cystine + H2O <=> Pyruvate + Ammonia + Thiocysteine (R02408, EC 4.4.1.1, 4.4.1.13). Catalysed by cysteine-S-conjugate beta-lyase: ST398NM01_0438; cystathionine gamma-lyase / homocysteine desulfhydrase: ST398NM01_0526.
* L-Serine => Dehydroalanine. L-Serine <=> Dehydroalanine + H2O (R00590, EC 4.3.1.17). Catalysed by L-serine dehydratase: ST398NM01_2581, ST398NM01_2582.
* 3-Phosphonooxypyruvate <=> 3-Phospho-D-glycerate. 3-Phospho-D-glycerate + NAD+ <=> 3-Phosphonooxypyruvate + NADH + H+ (R01513, EC 1.1.1.95). Catalysed by D-3-phosphoglycerate dehydrogenase / 2-oxoglutarate reductase: ST398NM01_1776.
* O-Phospho-L-serine => L-Cysteine. O-Phospho-L-serine + Hydrogen sulfide <=> L-Cysteine + Orthophosphate (R07274, EC 2.5.1.47). Catalysed by cysteine synthase: ST398NM01_0579.
* L-Methionine S-oxide => L-Methionine. L-Methionine + Thioredoxin disulfide + H2O <=> L-Methionine S-oxide + Thioredoxin (R02025, EC 1.8.4.14). Catalysed by L-methionine (R)-S-oxide reductase: ST398NM01_1771.

[Modules complete in this genome]
* Cysteine biosynthesis, serine => cysteine (M00021)
* Methionine biosynthesis, aspartate => homoserine => methionine (M00017)
